# Viral life cycle - HIV-1 - Riemerella anatipestifer RA-CH-1
KEGG pathway rag03250
Organism: Riemerella anatipestifer RA-CH-1 (Prokaryotes > Bacteria > Bacteroidota > Riemerella)
Genes are placed on KEGG's reference pathway by orthology. The organism may not use every step.
Class: Genetic Information Processing > Information processing in viruses

## Genes
- B739_2066: Peptidyl-prolyl cis-trans isomerase (rotamase) - cyclophilin family [K03767; EC 5.2.1.8]
